CoA synthesis in Salmonella enterica subsp enterica serovar Agona str 21 H 10
Subsystem of AGORA2 Salmonella enterica subsp enterica serovar Agona str 21 H 10, a genome-scale metabolic model of Salmonella enterica subsp enterica serovar Agona str 21 H 10, version 2.01. It holds 13 reactions and 12 genes.

- ATP + pantetheine ⇌ ADP + proton + Pantetheine 4-phosphate in the cytosol. ATP:Pantothenate 4-Phosphotransferase (EC 2.7.1.33), encoded by 1265650.3.1072_7.peg.
- ATP + proton + Pantetheine 4-phosphate → Dephospho-CoA + Diphosphate in the cytosol. Phosphopantetheine Adenylyltransferase (Ec 2.7.7.3), encoded by 1265650.3.4583_15.peg.
- ATP + Dephospho-CoA → ADP + Coenzyme A + proton in the cytosol. Dephospho Coenzyme A Kinase (EC 2.7.1.24), encoded by 1265650.3.517_12.peg.
- 2-Dehydropantoate ⇌ 3-methyl-2-oxobutanoate + formaldehyde in the cytosol. 2 dehydropantoate formaldehyde lyase 3 methyl 2 oxobutanoate forming, encoded by SA21_RS28225.
- 3-methyl-2-oxobutanoate + Water + 5,10-Methylenetetrahydrofolate → 2-Dehydropantoate + 5,6,7,8-Tetrahydrofolate in the cytosol. 3-methyl-2-oxobutanoate hydroxymethyltransferase (EC 2.1.2.11), encoded by 1265650.3.4097.peg.
- 2-Dehydropantoate + proton + Nicotinamide adenine dinucleotide phosphate - reduced → Nicotinamide adenine dinucleotide phosphate + (R)-Pantoate in the cytosol. 2-dehydropantoate 2-reductase (EC 1.1.1.169), encoded by 1265650.3.2330.peg or 1265650.3.4667.peg.
- beta-alanine + ATP + (R)-Pantoate → AMP + proton + (R)-Pantothenate + Diphosphate in the cytosol. pantothenate synthase (EC 6.3.2.1), encoded by 1265650.3.4098.peg.
- ATP + (R)-Pantothenate → D-4-Phosphopantothenate + ADP + proton in the cytosol. Pantothenate Kinase (EC 2.7.1.33), encoded by 1265650.3.1072_7.peg.
- D-4-Phosphopantothenate + ATP + L-cysteine → N-((R)-4-Phosphopantothenoyl)-L-cysteine + AMP + proton + Diphosphate in the cytosol. Phosphopantothenate-Cysteine Ligase (EC 6.3.2.-, 6.3.2.5), encoded by SA21_RS27580.
- N-((R)-4-Phosphopantothenoyl)-L-cysteine + proton → Carbon dioxide + Pantetheine 4-phosphate in the cytosol. Phosphopantothenoylcysteine Decarboxylase (EC 4.1.1.36), encoded by 1265650.3.4588.peg.
- D-4-Phosphopantothenate + CTP + L-cysteine → N-((R)-4-Phosphopantothenoyl)-L-cysteine + CMP + proton + Diphosphate in the cytosol. (R)-4-Phosphopantothenate:L-Cysteine Ligase Ec:6.3.2.5, encoded by 1265650.3.4588.peg.
- apoprotein + Coenzyme A → acyl carrier protein + proton + adenosine 3,5-bismonophosphate(4-) in the cytosol. acyl-carrier protein synthase (EC 2.7.8.7), encoded by SA21_RS27960.
- acyl carrier protein + Water → apoprotein + proton + Pantetheine 4-phosphate in the cytosol. [acyl-carrier-protein] phosphodiesterase (EC 3.1.4.14), encoded by SA21_RS17505.